AGORA2 Blautia nov ERR2221279: Glutamate metabolism
Organism: Blautia nov ERR2221279
6 reactions and 19 genes.

1. glutamate racemase (GLUR), EC 5.1.1.3
   D-Glutamate ⇌ L-glutamate  (cytosol)
   Genes: ERR2221279.contigs.RAST.CDS.3503 or ERR2221279.contigs.RAST.CDS.1408 or ERR2221279.contigs.RAST.CDS.1529

2. Glutamine Synthetase (GLNS), EC 6.3.1.2
   ATP + L-glutamate + Ammonium → ADP + L-glutamine + H+ + phosphate  (cytosol)
   Genes: (ERR2221279.contigs.RAST.CDS.1304 or ERR2221279.contigs.RAST.CDS.5518 or ERR2221279.contigs.RAST.CDS.1402 or ERR2221279.contigs.RAST.CDS.4488) or (ERR2221279.contigs.RAST.CDS.5523 or ERR2221279.contigs.RAST.CDS.3337)

3. glutaminase (GLUN), EC 1.4.1.13, 1.4.7.1, 3.5.1.2, 3.5.1.38, 4.3.3.6, 6.3.4.2, 6.3.5.2, 6.3.5.4, 6.3.5.5
   L-glutamine + H2O → L-glutamate + Ammonium  (cytosol)
   Genes: ERR2221279.contigs.RAST.CDS.3931

4. Glutamate Decarboxylase (GLUDC), EC 4.1.1.15
   L-glutamate + H+ → 4-Aminobutanoate + CO2  (cytosol)
   Genes: ERR2221279.contigs.RAST.CDS.1069

5. glutamate dehydrogenase (NADP) (GLUDy), EC 1.4.1.4
   L-glutamate + H2O + NADP+ ⇌ 2-Oxoglutarate + H+ + NADPH + Ammonium  (cytosol)
   Genes: ERR2221279.contigs.RAST.CDS.3795 or ERR2221279.contigs.RAST.CDS.3977

6. L-Glutamate:NADP+ oxidoreductase (transaminating) (GLUOX), EC 1.4.1.13
   2 L-glutamate + NADP+ ⇌ 2-Oxoglutarate + L-glutamine + H+ + NADPH  (cytosol)
   Genes: (ERR2221279.contigs.RAST.CDS.904 or ERR2221279.contigs.RAST.CDS.5521) and (ERR2221279.contigs.RAST.CDS.291 or ERR2221279.contigs.RAST.CDS.4940 or ERR2221279.contigs.RAST.CDS.5592 or ERR2221279.contigs.RAST.CDS.5522)

Genes: ERR2221279.contigs.RAST.CDS.1304, ERR2221279.contigs.RAST.CDS.5518, ERR2221279.contigs.RAST.CDS.1402, ERR2221279.contigs.RAST.CDS.4488, ERR2221279.contigs.RAST.CDS.5523, ERR2221279.contigs.RAST.CDS.3337, ERR2221279.contigs.RAST.CDS.1069, ERR2221279.contigs.RAST.CDS.3795, ERR2221279.contigs.RAST.CDS.3977, ERR2221279.contigs.RAST.CDS.3931, ERR2221279.contigs.RAST.CDS.904, ERR2221279.contigs.RAST.CDS.5521, ERR2221279.contigs.RAST.CDS.291, ERR2221279.contigs.RAST.CDS.4940, ERR2221279.contigs.RAST.CDS.5592, ERR2221279.contigs.RAST.CDS.5522, ERR2221279.contigs.RAST.CDS.3503, ERR2221279.contigs.RAST.CDS.1408, ERR2221279.contigs.RAST.CDS.1529